One subsystem of SRR9275332.asm1 (Gibbons-Lab/2021_microbiome_course_data), a genome-scale metabolic model of an organism or community that the file does not name: 18 reactions and 15 genes.
The model file names no subsystems; reactions are grouped by the subsystem or pathway that their identifiers have in BiGG, VMH, KEGG or MetaCyc, so a group may be only a fragment of its pathway.

1. 4-(cytidine 5'-diphospho)-2-C-methyl-D-erythritol kinase
   4-(cytidine 5'-diphospho)-2-C-methyl-D-erythritol + ATP => 2-phospho-4-(cytidine 5'-diphospho)-2-C-methyl-D-erythritol + ADP + H+  (cytosol)
   Genes: k141_46_267

2. Dephospho-CoA kinase
   ATP + Dephospho-CoA => ADP + CoA + H+  (cytosol)
   Genes: k141_37_34

3. GTP cyclohydrolase II
   GTP + 3 H2O => 2 5 Diamino 6 hydroxy 4 5 phosphoribosylamino pyrimidine + Formate + 2 H+ + Diphosphate  (cytosol)

4. ATP:GTP 3'-diphosphotransferase, EC 2.7.6.5
   ATP + GTP => AMP + Guanosine 3'-diphosphate 5'-triphosphate + H+  (cytosol)
   Genes: k141_40_2 or k141_40_36

5. Hydroxymethylpyrimidine kinase (ATP)
   4-Amino-5-hydroxymethyl-2-methylpyrimidine + ATP => 4-Amino-2-methyl-5-phosphomethylpyrimidine + ADP + H+  (cytosol)
   Genes: k141_24_16

6. Lipoate-ATP adenylate transferase
   ATP + H+ + Lipoate => Lipoyl-AMP + Diphosphate  (cytosol)
   Genes: k141_22_37

7. NAD kinase
   ATP + NAD+ => ADP + NADP+ + H+  (cytosol)
   Genes: k141_37_84

8. Pyridoxal kinase
   ATP + Pyridoxal => ADP + Pyridoxal 5'-phosphate + H+  (cytosol)
   Genes: k141_24_16

9. Riboflavin kinase
   ATP + Riboflavin C17H20N4O6 => ADP + FMN C17H19N4O9P + H+  (cytosol)
   Genes: k141_19_10

10. FMN adenylyltransferase
   ATP + FMN C17H19N4O9P + H+ => FAD + Diphosphate  (cytosol)
   Genes: k141_19_10

11. Riboflavin synthase
   4-(1-D-Ribitylamino)-5-aminouracil + 3,4-dihydroxy-2-butanone 4-phosphate => 6,7-Dimethyl-8-(1-D-ribityl)lumazine + 2 H2O + Phosphate  (cytosol)

12. Staphyloferrin A Mediated Iron Acquisition
   Fe2+ + Staphyloferrin A <=> Iron bound extracellular staphyloferrin A  (extracellular space)
   Genes: k141_37_39

13. Staphyloferrin B Mediated Iron Acquisition
   Fe2+ + Staphyloferrin B <=> Iron bound extracellular staphyloferrin B  (extracellular space)
   Genes: k141_37_39

14. Hydrogen peroxide reductase (thioredoxin), EC 1.11.1.15, 1.11.1.16
   Hydrogen peroxide + Reduced thioredoxin => 2 H2O + Oxidized thioredoxin  (cytosol)
   Genes: k141_22_45 or k141_46_229 or k141_8_24 or (k141_22_45 and k141_46_229)

15. Thiazole phosphate synthesis
   ATP + L-Cysteine + 1-deoxy-D-xylulose 5-phosphate + L-Tyrosine => 4-Hydroxy-benzyl alcohol + 4-Methyl-5-(2-phosphoethyl)-thiazole + L-Alanine + AMP + CO2 + H2O + Diphosphate + H+  (cytosol)
   Genes: k141_40_65

16. Glycine-cleavage complex
   GcvH N6-(lipoyl)lysine + Glycine + H+ => CO2 + S-Aminomethyldihydrolipoylprotein (gcvH)  (cytosol)
   Genes: k141_22_41

17. Glycine cleavage complex
   S-Aminomethyldihydrolipoylprotein (gcvH) + 5,6,7,8-Tetrahydrofolate => Dihydrolipolprotein (gcvH) + 5,10-Methylenetetrahydrofolate + Ammonium  (cytosol)
   Genes: k141_22_41

18. Glycine-cleavage complex
   Dihydrolipolprotein (gcvH) + NAD+ <=> GcvH N6-(lipoyl)lysine + H+ + NADH  (cytosol)
   Genes: k141_22_41 and k141_37_117

Subsystem: Cofactor and Prosthetic Group Metabolism